Pathway: Degradation of aromatic compounds - Candidatus Thiodictyon syntrophicum
KEGG pathway tsy01220
Organism: Candidatus Thiodictyon syntrophicum (Prokaryotes > Bacteria > other Gammaproteobacteria > Thiodictyon)
Derived from the reference map by orthology, which does not show that the pathway is active here.
Only part of this genome's gene assignments is listed here.
Class: Pathway map

Reactions:
- 4-Hydroxy-2-oxopentanoate => Pyruvate + Acetaldehyde. Acetaldehyde + Pyruvate <=> 4-Hydroxy-2-oxopentanoate (R00750, EC 4.1.3.39). Catalysed by 4-hydroxy 2-oxovalerate aldolase: THSYN_10955.
- trans-Cinnamate => cis-3-(3-Carboxyethenyl)-3,5-cyclohexadiene-1,2-diol. trans-Cinnamate + Oxygen + NADH + H+ <=> cis-3-(3-Carboxyethenyl)-3,5-cyclohexadiene-1,2-diol + NAD+ (R06783, EC 1.14.12.19). Catalysed by 3-phenylpropionate/trans-cinnamate dioxygenase ferredoxin reductase component: THSYN_13370.
- 2-Carboxy-2,5-dihydro-5-oxofuran-2-acetate => 2-Oxo-2,3-dihydrofuran-5-acetate. 2-Carboxy-2,5-dihydro-5-oxofuran-2-acetate <=> 2-Oxo-2,3-dihydrofuran-5-acetate + CO2 (R03470, EC 4.1.1.44). Catalysed by 4-carboxymuconolactone decarboxylase: THSYN_11065.
- Phenol => 4-Hydroxybenzoate. 4-Hydroxybenzoate <=> Phenol + CO2 (R01238, EC 4.1.1.61). Catalysed by flavin prenyltransferase: THSYN_11205.
- Phenylpropanoate => cis-3-(Carboxy-ethyl)-3,5-cyclo-hexadiene-1,2-diol. Phenylpropanoate + Oxygen + NADH + H+ <=> cis-3-(Carboxy-ethyl)-3,5-cyclo-hexadiene-1,2-diol + NAD+ (R06782, EC 1.14.12.19). Catalysed by 3-phenylpropionate/trans-cinnamate dioxygenase ferredoxin reductase component: THSYN_13370.
